469378.5 (emmamglass/ProbioticsAndWomensHealth): Pentose phosphate pathway
Organism: Cryptobacterium curtum DSM 15641
12 reactions and 12 genes.
The model file names no subsystems; reactions are grouped by the subsystem or pathway that their identifiers have in BiGG, VMH, KEGG or MetaCyc, so a group may be only a fragment of its pathway.
Gene identifiers with a prefix, such as ccu:Ccur_07360, appear to be sequence matches in KEGG and can belong to other species.

1. Phosphoglucomutase (rxn34262_c), EC 5.4.2.2, 5.4.2.7
   Ribose 1-phosphate <=> alpha-D-Ribose 5-phosphate  (cytosol)
   Genes: ccu:Ccur_07360 or salx:SALLE_v1c03860

2. Transketolase (rxn34273_c), EC 2.2.1.1
   D-Xylulose5-phosphate + alpha-D-Ribose 5-phosphate <=> Sedoheptulose7-phosphate + Glyceraldehyde3-phosphate  (cytosol)
   Genes: ccu:Ccur_05490 or ccu:Ccur_05480

3. D-Fructose 6-phosphate:D-glyceraldehyde-3-phosphate glycolaldehyde transferase (rxn27536_c), EC 2.2.1.1
   D-Xylulose5-phosphate + D-Erythrose4-phosphate <=> 6-O-phosphonato-beta-D-fructofuranose + Glyceraldehyde3-phosphate  (cytosol)
   Genes: ccu:Ccur_05490 or ccu:Ccur_05480

4. Transaldolase (rxn33318_c), EC 2.2.1.2
   Glyceraldehyde3-phosphate + Sedoheptulose7-phosphate <=> D-fructose-6-phosphate + D-Erythrose4-phosphate  (cytosol)
   Genes: ccu:Ccur_09310

5. Phosphogluconate Dehydrogenase (Decarboxylating) (rxn38009_c), EC 1.1.1.351, 1.1.1.44
   6-Phospho-D-gluconate + NADP <=> NADPH + CO2 + D-Ribulose5-phosphate  (cytosol)
   Genes: snu:SPNA45_01674

6. Erythrose-4-Phosphate Epimerase (rxn28146_c), EC 5.1.3.1
   D-Ribulose5-phosphate <=> D-Xylulose5-phosphate  (cytosol)
   Genes: ccu:Ccur_06930

7. 5-phosphoribose isomerase (rxn38284_c), EC 5.3.1.6
   ribose-5-phosphate <=> D-Ribulose5-phosphate  (cytosol)
   Genes: ccu:Ccur_12150

8. Ribokinase (rxn33469_c), EC 2.7.1.15
   D-Ribose + ATP <=> ADP + H+ + ribose-5-phosphate  (cytosol)
   Genes: ccu:Ccur_04400

9. 5-phosphoribose pyrophosphorylase (rxn38273_c), EC 2.7.6.1
   ATP + ribose-5-phosphate <=> PRPP + AMP + H+  (cytosol)
   Genes: ccu:Ccur_03970

10. Deoxyribokinase (rxn01987_c), EC 2.7.1.15
   deoxyribose-5-phosphate + ADP + H+ <=> Thyminose + ATP  (cytosol)
   Genes: ccu:Ccur_04400

11. glyceraldehyde ferredoxin oxidoreductase (rxn14108_c), EC 1.2.7.5
   H2O + D-Glyceraldehyde + Oxidizedferredoxin <=> 3 H+ + Glycerate + Reducedferredoxin  (cytosol)
   Genes: ddt:AAY81_08510

12. ATP:(R)-glycerate 2-phosphotransferase (rxn27876_c), EC 2.7.1.-, 2.7.1.165, 2.7.1.31
   Glycerate + ATP <=> 2-Phospho-D-glycerate + ADP + H+  (cytosol)
   Genes: caer:CSV91_07250